One subsystem of KBase model GCF_000020485.1, a genome-scale metabolic model of Halothermothrix orenii H 168: 12 reactions and 6 genes.
The model file names no subsystems; reactions are grouped by the subsystem or pathway that their identifiers have in BiGG, VMH, KEGG or MetaCyc, so a group may be only a fragment of its pathway.

1. CoA:apo-[acyl-carrier-protein] pantetheinephosphotransferase, EC 2.7.8.-, 2.7.8.7
   CoA + apo-ACP ⇌ Adenosine 3-5-bisphosphate + ACP  (cytosol)
   Genes: HORE_RS00950

2. acyl carrier protein synthase, mitochondrial
   Adenosine 3-5-bisphosphate + 2 H+ + Phosphopantetheine → H2O + CoA  (cytosol)

3. ATP:pantothenate 4'-phosphotransferase, EC 2.7.1.33
   ATP + PAN ⇌ ADP + H+ + 4-phosphopantothenate  (cytosol)
   Genes: HORE_RS00425

4. (R)-4'-Phosphopantothenate:L-cysteine ligase, EC 6.3.2.5
   CTP + L-Cysteine + 4-phosphopantothenate → PPi + CMP + 2 H+ + (R)-4'-Phosphopantothenoyl-L-cysteine  (cytosol)
   Genes: HORE_RS05165

5. N-[(R)-4'-Phosphopantothenoyl]-L-cysteine carboxy-lyase, EC 4.1.1.36
   H+ + (R)-4'-Phosphopantothenoyl-L-cysteine → CO2 + Phosphopantetheine  (cytosol)
   Genes: HORE_RS05165

6. ATP:pantetheine-4'-phosphate adenylyltransferase, EC 2.7.7.3
   ATP + Phosphopantetheine ⇌ PPi + Dephospho-CoA  (cytosol)
   Genes: HORE_RS05330

7. ATP:dephospho-CoA 3'-phosphotransferase, EC 2.7.1.24
   ATP + Dephospho-CoA → ADP + CoA + H+  (cytosol)

8. (R)-4'-Phosphopantothenate:L-cysteine ligase, EC 6.3.2.5, 6.3.2.51
   ATP + L-Cysteine + 4-phosphopantothenate → PPi + AMP + 2 H+ + (R)-4'-Phosphopantothenoyl-L-cysteine  (cytosol)
   Genes: HORE_RS05165

9. (R)-Pantoate:NADP+ 2-oxidoreductase, EC 1.1.1.169
   NADP + Pantoate ⇌ NADPH + H+ + 2-Dehydropantoate  (cytosol)
   Genes: HORE_RS05680

10. 2,3-Dihydroxy-3-methylbutanoate:NADP+ oxidoreductase (isomerizing), EC 1.1.1.86
   NADPH + H+ + ALCTT ⇌ NADP + 2,3-Dihydroxy-isovalerate  (cytosol)
   Genes: HORE_RS05680

11. 2,3-Dihydroxy-3-methylbutanoate hydro-lyase, EC 4.2.1.9
   2,3-Dihydroxy-isovalerate → H2O + 3-Methyl-2-oxobutanoate  (cytosol)
   Genes: HORE_RS05665

12. 5,10-Methylenetetrahydrofolate:3-methyl-2-oxobutanoate hydroxymethyltransferase, EC 2.1.2.11
   H2O + 3-Methyl-2-oxobutanoate + 5-10-Methylenetetrahydrofolate → Tetrahydrofolate + 2-Dehydropantoate  (cytosol)

Genes: HORE_RS05165, HORE_RS05665, HORE_RS05330, HORE_RS00950, HORE_RS00425, HORE_RS05680

Subsystem: Pantothenate and CoA biosynthesis